wt_unconstrained (babakml/FBA_perturbation): Nucleotide Metabolism
Organism: an organism or community that the file does not name
3 reactions and 5 genes.
The model file names no subsystems; reactions are grouped by the subsystem or pathway that their identifiers have in BiGG, VMH, KEGG or MetaCyc, so a group may be only a fragment of its pathway.

- NAD+ + dhor_S ⇌ Orotate + H+ + NADH in the cytosol. dihydoorotic acid dehydrogenase (NAD) (EC 1.3.1.14), encoded by (EF0285 and EF2561) or (EF1714 and EF1715).
- Ammonium + UTP + ATP ⇌ Phosphate + CTP + ADP + 2 H+ in the cytosol. CTP synthase (NH3) (EC 6.3.4.2), encoded by unknown gene.
- AMP + Inorganic triphosphate ⇌ Diphosphate + ADP in the cytosol. adenylate kinase (Inorganic triphosphate) (EC 2.7.4.3), encoded by EF0228.

Genes: EF0285, EF2561, EF1714, EF1715, EF0228